blankName (saracardoso/Metabolic_Models): Transport reactions (part 16 of 20)
Organism: Homo sapiens
4034 reactions and 586 genes.

reaction | equation | compartment | EC | gene rule | PMID
Transport of TrpMetVal, Extracellular | H+ [extracellular] + Tryptophanyl-Methionyl-Valine [extracellular] → H+ [cytosol] + Tryptophanyl-Methionyl-Valine [cytosol] | several | - | SLC15A1 or SLC15A2 | - Closed in the default model.
Transport of TrpPhe, Extracellular | H+ [extracellular] + Tryptophanyl-Phenylalanine [extracellular] → H+ [cytosol] + Tryptophanyl-Phenylalanine [cytosol] | several | - | SLC15A1 or SLC15A2 | - Closed in the default model.
Transport of TrpProGly, Extracellular | H+ [extracellular] + Tryptophanyl-Prolyl-Glycine [extracellular] → H+ [cytosol] + Tryptophanyl-Prolyl-Glycine [cytosol] | several | - | SLC15A1 or SLC15A2 | - Closed in the default model.
Transport of TrpProLeu, Extracellular | H+ [extracellular] + Tryptophanyl-Prolyl-Leucine [extracellular] → H+ [cytosol] + Tryptophanyl-Prolyl-Leucine [cytosol] | several | - | SLC15A1 or SLC15A2 | - Closed in the default model.
Transport of TrpProVal, Extracellular | H+ [extracellular] + Tryptophanyl-Prolyl-Valine [extracellular] → H+ [cytosol] + Tryptophanyl-Prolyl-Valine [cytosol] | several | - | SLC15A1 or SLC15A2 | - Closed in the default model.
Transport of TrpSertyr, Extracellular | H+ [extracellular] + Tryptophanyl-Seryl-Tyrosine [extracellular] → H+ [cytosol] + Tryptophanyl-Seryl-Tyrosine [cytosol] | several | - | SLC15A1 or SLC15A2 | - Closed in the default model.
Transport of TrpThrGlu, Extracellular | H+ [extracellular] + Tryptophanyl-Threonyl-Glutamate [extracellular] → H+ [cytosol] + Tryptophanyl-Threonyl-Glutamate [cytosol] | several | - | SLC15A1 or SLC15A2 | - Closed in the default model.
Transport of TrpThrIle, Extracellular | H+ [extracellular] + Tryptophanyl-Threonyl-Isoleucine [extracellular] → H+ [cytosol] + Tryptophanyl-Threonyl-Isoleucine [cytosol] | several | - | SLC15A1 or SLC15A2 | - Closed in the default model.
Transport of TrpThrtyr, Extracellular | H+ [extracellular] + Tryptophanyl-Threonyl-Tyrosine [extracellular] → H+ [cytosol] + Tryptophanyl-Threonyl-Tyrosine [cytosol] | several | - | SLC15A1 or SLC15A2 | - Closed in the default model.
Transport of TrptyrGln, Extracellular | H+ [extracellular] + Tryptophanyl-Tyrosyl-Glutamine [extracellular] → H+ [cytosol] + Tryptophanyl-Tyrosyl-Glutamine [cytosol] | several | - | SLC15A1 or SLC15A2 | - Closed in the default model.
Transport of Trptyrtyr, Extracellular | H+ [extracellular] + Tryptophanyl-Tyrosyl-Tyrosine [extracellular] → H+ [cytosol] + Tryptophanyl-Tyrosyl-Tyrosine [cytosol] | several | - | SLC15A1 or SLC15A2 | - Closed in the default model.
Transport of TrpValAsp, Extracellular | H+ [extracellular] + Tryptophanyl-Valyl-Aspartate [extracellular] → H+ [cytosol] + Tryptophanyl-Valyl-Aspartate [cytosol] | several | - | SLC15A1 or SLC15A2 | - Closed in the default model.
Transport of TyrAla, Extracellular | H+ [extracellular] + Tyrosyl-Alanine [extracellular] → H+ [cytosol] + Tyrosyl-Alanine [cytosol] | several | - | SLC15A1 or SLC15A2 | - Closed in the default model.
Transport of TyrAlaPhe, Extracellular | H+ [extracellular] + Tyrosyl-Alaninyl-Phenylalanine [extracellular] → H+ [cytosol] + Tyrosyl-Alaninyl-Phenylalanine [cytosol] | several | - | SLC15A1 or SLC15A2 | - Closed in the default model.
Transport of TyrArgGlu, Extracellular | H+ [extracellular] + Tyrosyl-Arginyl-Glutamate [extracellular] → H+ [cytosol] + Tyrosyl-Arginyl-Glutamate [cytosol] | several | - | SLC15A1 or SLC15A2 | - Closed in the default model.
Transport of TyrArgSer, Extracellular | H+ [extracellular] + Tyrosyl-Arginyl-Serine [extracellular] → H+ [cytosol] + Tyrosyl-Arginyl-Serine [cytosol] | several | - | SLC15A1 or SLC15A2 | - Closed in the default model.
Transport of TyrAspArg, Extracellular | H+ [extracellular] + Tyrosyl-Aspartyl-Arginine [extracellular] → H+ [cytosol] + Tyrosyl-Aspartyl-Arginine [cytosol] | several | - | SLC15A1 or SLC15A2 | - Closed in the default model.
Transport of TyrCysGly, Extracellular | H+ [extracellular] + Tyrosyl-Cysteinyl-Glycine [extracellular] → H+ [cytosol] + Tyrosyl-Cysteinyl-Glycine [cytosol] | several | - | SLC15A1 or SLC15A2 | - Closed in the default model.
Transport of TyrCysThr, Extracellular | H+ [extracellular] + Tyrosyl-Cysteinyl-Threonine [extracellular] → H+ [cytosol] + Tyrosyl-Cysteinyl-Threonine [cytosol] | several | - | SLC15A1 or SLC15A2 | - Closed in the default model.
Transport of TyrGlu, Extracellular | H+ [extracellular] + Tyrosyl-Glutamate [extracellular] → H+ [cytosol] + Tyrosyl-Glutamate [cytosol] | several | - | SLC15A1 or SLC15A2 | - Closed in the default model.
Transport of TyrLeuArg, Extracellular | H+ [extracellular] + Tyrosyl-Leucyl-Arginine [extracellular] → H+ [cytosol] + Tyrosyl-Leucyl-Arginine [cytosol] | several | - | SLC15A1 or SLC15A2 | - Closed in the default model.
Transport of TyrPhetyr, Extracellular | H+ [extracellular] + Tyrosyl-Phenylalanyl-Tyrosine [extracellular] → H+ [cytosol] + Tyrosyl-Phenylalanyl-Tyrosine [cytosol] | several | - | SLC15A1 or SLC15A2 | - Closed in the default model.
Transport of TyrThr, Extracellular | H+ [extracellular] + Tyrosyl-Threonine [extracellular] → H+ [cytosol] + Tyrosyl-Threonine [cytosol] | several | - | SLC15A1 or SLC15A2 | - Closed in the default model.
Transport of TyrTrpPhe, Extracellular | H+ [extracellular] + Tyrosyl-Tryptophanyl-Phenylalanine [extracellular] → H+ [cytosol] + Tyrosyl-Tryptophanyl-Phenylalanine [cytosol] | several | - | SLC15A1 or SLC15A2 | - Closed in the default model.
Transport of Tyrtyr, Extracellular | H+ [extracellular] + Tyrosyl-Tyrosine [extracellular] → H+ [cytosol] + Tyrosyl-Tyrosine [cytosol] | several | - | SLC15A1 or SLC15A2 | - Closed in the default model.
Transport of TyrValMet, Extracellular | H+ [extracellular] + Tyrosyl-Valyl-Methionine [extracellular] → H+ [cytosol] + Tyrosyl-Valyl-Methionine [cytosol] | several | - | SLC15A1 or SLC15A2 | - Closed in the default model.
Transport of ValArgGly, Extracellular | H+ [extracellular] + Valyl-Arginyl-Glycine [extracellular] → H+ [cytosol] + Valyl-Arginyl-Glycine [cytosol] | several | - | SLC15A1 or SLC15A2 | - Closed in the default model.
Transport of ValHisAsn, Extracellular | H+ [extracellular] + Valyl-Histidyl-Asparagine [extracellular] → H+ [cytosol] + Valyl-Histidyl-Asparagine [cytosol] | several | - | SLC15A1 or SLC15A2 | - Closed in the default model.
Transport of ValLeuPhe, Extracellular | H+ [extracellular] + Valyl-Leucyl-Phenylalanine [extracellular] → H+ [cytosol] + Valyl-Leucyl-Phenylalanine [cytosol] | several | - | SLC15A1 or SLC15A2 | - Closed in the default model.
Transport of ValLystyr, Extracellular | H+ [extracellular] + Valyl-Lysyl-Tyrosine [extracellular] → H+ [cytosol] + Valyl-Lysyl-Tyrosine [cytosol] | several | - | SLC15A1 or SLC15A2 | - Closed in the default model.
Transport of ValPheArg, Extracellular | H+ [extracellular] + Valyl-Phenylalanyl-Arginine [extracellular] → H+ [cytosol] + Valyl-Phenylalanyl-Arginine [cytosol] | several | - | SLC15A1 or SLC15A2 | - Closed in the default model.
Transport of ValProTrp, Extracellular | H+ [extracellular] + Valyl-Prolyl-Tryptophan [extracellular] → H+ [cytosol] + Valyl-Prolyl-Tryptophan [cytosol] | several | - | SLC15A1 or SLC15A2 | - Closed in the default model.
Transport of ValSerArg, Extracellular | H+ [extracellular] + Valyl-Seryl-Arginine [extracellular] → H+ [cytosol] + Valyl-Seryl-Arginine [cytosol] | several | - | SLC15A1 or SLC15A2 | - Closed in the default model.
Transport of ValTrpPhe, Extracellular | H+ [extracellular] + Valyl-Tryptophanyl-Phenylalanine [extracellular] → H+ [cytosol] + Valyl-Tryptophanyl-Phenylalanine [cytosol] | several | - | SLC15A1 or SLC15A2 | - Closed in the default model.
Transport of ValTrpVal, Extracellular | H+ [extracellular] + Valyl-Tryptophanyl-Valine [extracellular] → H+ [cytosol] + Valyl-Tryptophanyl-Valine [cytosol] | several | - | SLC15A1 or SLC15A2 | - Closed in the default model.
Transport of ValVal, Extracellular | H+ [extracellular] + Valyl-Valine [extracellular] → H+ [cytosol] + Valyl-Valine [cytosol] | several | - | SLC15A1 or SLC15A2 | - Closed in the default model.
Transport of TrpGlyAsp, Extracellular | H+ [extracellular] + Tryptophanyl-Glycyl-Aspartate [extracellular] → H+ [cytosol] + Tryptophanyl-Glycyl-Aspartate [cytosol] | several | - | SLC15A1 or SLC15A2 | - Closed in the default model.
Transport of 1-Gamma-Linolenoyl-Cholesterol, Cholesterol-Ester (18:3, Delta 6, 9, 12) | 1-Gamma-Linolenoyl-Cholesterol, Cholesterol-Ester (18:3, Delta 6, 9, 12) [extracellular] → 1-Gamma-Linolenoyl-Cholesterol, Cholesterol-Ester (18:3, Delta 6, 9, 12) [cytosol] | several | - | - | - Closed in the default model.
Intracellular Transport of 1-Gamma-Linolenoyl-Cholesterol, Cholesterol-Ester (18:3, Delta 6, 9, 12) | 1-Gamma-Linolenoyl-Cholesterol, Cholesterol-Ester (18:3, Delta 6, 9, 12) [cytosol] → 1-Gamma-Linolenoyl-Cholesterol, Cholesterol-Ester (18:3, Delta 6, 9, 12) [lysosome] | several | - | - | - Closed in the default model.
Transport of 1-Gamma-Linolenoyl-Cholesterol, Cholesterol-Ester (18:2, Delta 9, 12) | 1-Linoleoyl-Cholesterol, Cholesterol-Ester (18:2, Delta 9, 12) [extracellular] → 1-Linoleoyl-Cholesterol, Cholesterol-Ester (18:2, Delta 9, 12) [cytosol] | several | - | - | - Closed in the default model.
Intracellular Transport of 1-Linoleoyl-Cholesterol, Cholesterol-Ester (18:2, Delta 9, 12) | 1-Linoleoyl-Cholesterol, Cholesterol-Ester (18:2, Delta 9, 12) [cytosol] → 1-Linoleoyl-Cholesterol, Cholesterol-Ester (18:2, Delta 9, 12) [lysosome] | several | - | - | - Closed in the default model.
Transport of 1-Vaccenoyl-Cholesterol, Cholesterol-Ester (18:1, Delta 11) | 1-Vaccenoyl-Cholesterol, Cholesterol-Ester (18:1, Delta 11) [extracellular] → 1-Vaccenoyl-Cholesterol, Cholesterol-Ester (18:1, Delta 11) [cytosol] | several | - | - | - Closed in the default model.
Intracellular Transport of 1-Vaccenoyl-Cholesterol, Cholesterol-Ester (18:1, Delta 11) | 1-Vaccenoyl-Cholesterol, Cholesterol-Ester (18:1, Delta 11) [cytosol] → 1-Vaccenoyl-Cholesterol, Cholesterol-Ester (18:1, Delta 11) [lysosome] | several | - | - | - Closed in the default model.
Transport of 1-Timnodnoyl-Cholesterol, Cholesterol-Ester (20:5, Delta 5, 8, 11, 14, 17) | 1-Timnodnoyl-Cholesterol, Cholesterol-Ester (20:5, Delta 5,8,11,14,17) [extracellular] → 1-Timnodnoyl-Cholesterol, Cholesterol-Ester (20:5, Delta 5,8,11,14,17) [cytosol] | several | - | - | - Closed in the default model.
Intracellular Transport of 1-Timnodnoyl-Cholesterol, Cholesterol-Ester (20:5, Delta 5, 8, 11, 14, 17) | 1-Timnodnoyl-Cholesterol, Cholesterol-Ester (20:5, Delta 5,8,11,14,17) [cytosol] → 1-Timnodnoyl-Cholesterol, Cholesterol-Ester (20:5, Delta 5,8,11,14,17) [lysosome] | several | - | - | - Closed in the default model.
Transport of Cholesteryl Arachidonate, Cholesterol-Ester (20:4, Delta 5, 8, 11, 14) | Cholesteryl Arachidonate, Cholesterol-Ester (20:4, Delta 5,8,11,14) [extracellular] → Cholesteryl Arachidonate, Cholesterol-Ester (20:4, Delta 5,8,11,14) [cytosol] | several | - | - | - Closed in the default model.
Intracellular Transport of Cholesteryl Arachidonate, Cholesterol-Ester (20:4, Delta 5, 8, 11, 14) | Cholesteryl Arachidonate, Cholesterol-Ester (20:4, Delta 5,8,11,14) [cytosol] → Cholesteryl Arachidonate, Cholesterol-Ester (20:4, Delta 5,8,11,14) [lysosome] | several | - | - | - Closed in the default model.
Transport of Cholesteryl Docosahexanoate, Cholesterol-Ester (22:6, Delta 4, 7, 10, 13, 16, 19) | Cholesteryl Docosahexanoate, Cholesterol-Ester (22:6, Delta 4,7,10,13,16,19) [extracellular] → Cholesteryl Docosahexanoate, Cholesterol-Ester (22:6, Delta 4,7,10,13,16,19) [cytosol] | several | - | - | - Closed in the default model.
Intracellular Transport of Cholesteryl Docosahexanoate, Cholesterol-Ester (22:6, Delta 4, 7, 10, 13, 16, 19) | Cholesteryl Docosahexanoate, Cholesterol-Ester (22:6, Delta 4,7,10,13,16,19) [cytosol] → Cholesteryl Docosahexanoate, Cholesterol-Ester (22:6, Delta 4,7,10,13,16,19) [lysosome] | several | - | - | - Closed in the default model.
Transport of 3-Hydroxy Butyryl Carnitine | 3-Hydroxy Butyryl Carnitine [extracellular] → 3-Hydroxy Butyryl Carnitine [cytosol] | several | - | - | - Closed in the default model.
Transport of 3-Hydroxydodecanoylcarnitine | 3-Hydroxydodecanoylcarnitine [extracellular] ⇌ 3-Hydroxydodecanoylcarnitine [cytosol] | several | - | - | -
Transport of 3-Hydroxydecanoylcarnitine | 3-Hydroxydecanoylcarnitine [extracellular] ⇌ 3-Hydroxydecanoylcarnitine [cytosol] | several | - | - | -
Transport of 3-Hydroxyhexadecenoylcarnitine | 3-Hydroxyhexadecenoylcarnitine [extracellular] ⇌ 3-Hydroxyhexadecenoylcarnitine [cytosol] | several | - | - | -
Transport of 3-Hydroxyhexadecanoylcarnitine | 3-Hydroxyhexadecanoylcarnitine [extracellular] ⇌ 3-Hydroxyhexadecanoylcarnitine [cytosol] | several | - | - | -
Transport of 3-Hydroxy-Isovaleryl Carnitine | 3-Hydroxy-Isovaleryl Carnitine [extracellular] ⇌ 3-Hydroxy-Isovaleryl Carnitine [cytosol] | several | - | - | -
Transport of 3-Hydroxyoctadecadienoylcarnitine | 3-Hydroxyoctadecadienoylcarnitine [extracellular] ⇌ 3-Hydroxyoctadecadienoylcarnitine [cytosol] | several | - | - | -
Transport of 3-Hydroxyoctadecanoyl Carnitine | 3-Hydroxyoctadecanoyl Carnitine [extracellular] ⇌ 3-Hydroxyoctadecanoyl Carnitine [cytosol] | several | - | - | -
Transport of 3-Hydroxy-Octadecenoyl Carnitine | 3-Hydroxy-Octadecenoyl Carnitine [extracellular] → 3-Hydroxy-Octadecenoyl Carnitine [cytosol] | several | - | - | - Closed in the default model.
Transport of 3-Hydroxy-Tetradecanoyl Carnitine | 3-Hydroxy-Tetradecanoyl Carnitine [extracellular] ⇌ 3-Hydroxy-Tetradecanoyl Carnitine [cytosol] | several | - | - | -
Transport of 3-Hydroxy Tetradecenoyl-7-Carnitine | 3-Hydroxy Tetradecenoyl-7-Carnitine [extracellular] ⇌ 3-Hydroxy Tetradecenoyl-7-Carnitine [cytosol] | several | - | - | -
Transport of 3-Hydroxy Trans7, 10-Hexadecadienoyl Carnitine | 3-Hydroxy Trans7,10-Hexadecadienoyl Carnitine [extracellular] ⇌ 3-Hydroxy Trans7,10-Hexadecadienoyl Carnitine [cytosol] | several | - | - | -
Transport of 3-Hydroxy Trans5, 8Tetradecadienoyl Carnitine | 3-Hydroxy Trans5,8Tetradecadienoyl Carnitine [extracellular] ⇌ 3-Hydroxy Trans5,8Tetradecadienoyl Carnitine [cytosol] | several | - | - | -
Transport of Decenoyl Carnitine | Decenoyl Carnitine [extracellular] → Decenoyl Carnitine [cytosol] | several | - | - | - Closed in the default model.
Transport of Decanoyl Carnitine | Decanoyl Carnitine [extracellular] ⇌ Decanoyl Carnitine [cytosol] | several | - | - | -
Transport of Sebacoyl Carnitine | Sebacoyl Carnitine [extracellular] ⇌ Sebacoyl Carnitine [cytosol] | several | - | - | -
Transport of Dodecanedioyl Carnitine | Dodecanedioyl Carnitine [extracellular] ⇌ Dodecanedioyl Carnitine [cytosol] | several | - | - | -
Transport of Hexadecanedioic Acid Mono-L-Carnitine Ester | Hexadecanedioic Acid Mono-L-Carnitine Ester [extracellular] ⇌ Hexadecanedioic Acid Mono-L-Carnitine Ester [cytosol] | several | - | - | -
Transport of Malonyl Carnitine | Malonyl Carnitine [extracellular] → Malonyl Carnitine [cytosol] | several | - | - | - Closed in the default model.
Transport of Succinyl Carnitine | Succinyl Carnitine [extracellular] ⇌ Succinyl Carnitine [cytosol] | several | - | - | -
Transport of Tiglyl Carnitine | Tiglyl Carnitine [extracellular] ⇌ Tiglyl Carnitine [cytosol] | several | - | - | -
Transport of Glutaryl Carnitine | Glutaryl Carnitine [extracellular] ⇌ Glutaryl Carnitine [cytosol] | several | - | - | -
Transport of Adipoyl Carnitine | Adipoyl Carnitine [extracellular] ⇌ Adipoyl Carnitine [cytosol] | several | - | - | -
Transport of Octenoyl Carnitine | Octenoyl Carnitine [extracellular] → Octenoyl Carnitine [cytosol] | several | - | - | - Closed in the default model.
Transport of Octanoyl Carnitine | L-octanoylcarnitine [extracellular] ⇌ L-octanoylcarnitine [cytosol] | several | - | - | -
Transport of Suberyl Carnitine | Suberyl Carnitine [extracellular] ⇌ Suberyl Carnitine [cytosol] | several | - | - | -
Transport of Lauroyl Carnitine | Lauroyl Carnitine [extracellular] → Lauroyl Carnitine [cytosol] | several | - | - | - Closed in the default model.
Transport of Dodecenoyl Carnitine | Dodecenoyl Carnitine [extracellular] → Dodecenoyl Carnitine [cytosol] | several | - | - | - Closed in the default model.
Transport of Decadienoyl Carnitine | Decadienoyl Carnitine [extracellular] → Decadienoyl Carnitine [cytosol] | several | - | - | - Closed in the default model.
Transport of Isovaleryl Carnitine | Isovaleryl Carnitine [extracellular] ⇌ Isovaleryl Carnitine [cytosol] | several | - | - | -
Transport of Tetradecadienoyl Carnitine | Tetradecadienoyl Carnitine [extracellular] → Tetradecadienoyl Carnitine [cytosol] | several | - | - | - Closed in the default model.
Transport of Tetradecenoyl Carnitine | Tetradecenoyl Carnitine [extracellular] → Tetradecenoyl Carnitine [cytosol] | several | - | - | - Closed in the default model.
Intracellular Transport for Benzoyl-Glycine | hippurate [mitochondria] → hippurate [cytosol] | several | - | - | - Closed in the default model.
Transport of Hippurate (Benzoylglycine), Extracellular | hippurate [cytosol] ⇌ hippurate [extracellular] | several | - | - | -
Transport of Phenylacetylglycine, Mitochondrial | phenylacetylglycine [mitochondria] → phenylacetylglycine [cytosol] | several | - | - | - Closed in the default model.
Transport of phenylacetylglycine | phenylacetylglycine [cytosol] → phenylacetylglycine [extracellular] | several | - | - | 19072164 Closed in the default model.
Transport of Hexanoate (N-C6:0), Mitochondrial | Hexanoate (N-C6:0) [mitochondria] → Hexanoate (N-C6:0) [cytosol] | several | - | - | - Closed in the default model.
Transport of Hexanoate (N-C6:0), Extracellular | Hexanoate (N-C6:0) [cytosol] → Hexanoate (N-C6:0) [extracellular] | several | - | - | - Closed in the default model.
Transport of Hexanoate (N-C6:0), Peroxisome | Hexanoate (N-C6:0) [peroxisome] → Hexanoate (N-C6:0) [cytosol] | several | - | - | - Closed in the default model.
Intracellular Transport of Pacald | phenylacetaldehyde [cytosol] → phenylacetaldehyde [mitochondria] | several | - | - | - Closed in the default model.
Transport of Homocystine | L-Homocystine [cytosol] ⇌ L-Homocystine [extracellular] | several | - | - | -
3-Methoxytyramine Secretion via Secretory Vesicle (ATP Driven) | 3 3-methoxytyramine [cytosol] + 2 ATP [cytosol] + 2 H2O [cytosol] → 2 ADP [cytosol] + 2 H+ [cytosol] + 2 Pi [cytosol] + 3 3-methoxytyramine [extracellular] | several | - | - | 21749716 Closed in the default model.
Homocysteine Transport, Extracellular | homocysteine [extracellular] ⇌ homocysteine [cytosol] | several | - | - | 21749716
Proton Diffusion | H+ [extracellular] → H+ [cytosol] | several | - | - | 21749716 Closed in the default model.
Thiamine Monophosphate Transport (Passive - Red Blood Cell) | thiamin-P [extracellular] → thiamin-P [cytosol] | several | - | - | 21749716 Closed in the default model.
Core4 (Mucin O-Glycan) Export | core 4 [Golgi apparatus] → core 4 [extracellular] | several | - | - | 25901891 Closed in the default model.
Core5 (Mucin O-Glycan) Export | core 5 [Golgi apparatus] → core 5 [extracellular] | several | - | - | 25901891 Closed in the default model.
Core7 (Mucin O-Glycan) Export | core 7 [Golgi apparatus] → core 7 [extracellular] | several | - | - | 25901891 Closed in the default model.
Core8 (Mucin O-Glycan) Export | core 8 [Golgi apparatus] → core 8 [extracellular] | several | - | - | 25901891 Closed in the default model.
Dst_Antigen (Mucin O-Glycan) Export | disialyl-T antigen [Golgi apparatus] → disialyl-T antigen [extracellular] | several | - | - | 25901891
De-Fuc Form of Pa6 (W/O Peptide Linkage) Transport, Lysosome to Extracellular | de-Fuc form of PA6 (wo peptide linkage) [extracellular] → de-Fuc form of PA6 (wo peptide linkage) [cytosol] | several | - | - | 25901891 Closed in the default model.
Stn_Antigen (Mucin O-Glycan) Export | sialyl-Tn antigen [Golgi apparatus] → sialyl-Tn antigen [extracellular] | several | - | - | 25901891
Transport of F1Alpha, Lysosomal | F1alpha [extracellular] ⇌ F1alpha [lysosome] | several | 6.2.1.2 | - | -
Transport of F1Alpha, Golgi Apparatus | F1alpha [extracellular] ⇌ F1alpha [Golgi apparatus] | several | - | - | -
MAR08259 | F1alpha [Golgi apparatus] → F1alpha [lysosome] | several | - | - | - Closed in the default model.
Transport of gncore  1, Golgi Apparatus | glcnac-alpha-1,4-core 1 [Golgi apparatus] → glcnac-alpha-1,4-core 1 [cytosol] | several | - | - | - Closed in the default model.
Extracellular Transport of gncore  1 | glcnac-alpha-1,4-core 1 [cytosol] → glcnac-alpha-1,4-core 1 [extracellular] | several | - | - | - Closed in the default model.
Transport of 3-(4-Hydroxyphenyl)Lactate, Mitochondrial | 4-hydroxyphenyllactate [cytosol] + H+ [cytosol] ⇌ H+ [mitochondria] + 4-hydroxyphenyllactate [mitochondria] | several | - | - | -
Transport of 3-Hydroxy-Isobutyrate, Mitochondrial | 3-hydroxyisobutyrate [mitochondria] → 3-hydroxyisobutyrate [cytosol] | several | - | - | -
Transport of 3-Hydroxy-2-Methylpropanoate, Diffusion | 3-hydroxyisobutyrate [cytosol] ⇌ 3-hydroxyisobutyrate [extracellular] | several | 3.1.1.4 | - | -
Transport of 3-Hydroxypropionate, Mitochondrial | hydracrylate [cytosol] ⇌ hydracrylate [mitochondria] | several | - | - | -
Transport of N-Acetyl-L-Glutamate, Mitochondrial | N-acetyl-L-glutamate [cytosol] ⇌ N-acetyl-L-glutamate [mitochondria] | several | 6.2.1.2 | - | -
Transport of L-Homoserine, Mitochondrial | homoserine [mitochondria] → homoserine [cytosol] | several | - | - | - Closed in the default model.
Transport of Phosphatidyl Glycerol Phosphate, Mitochondrial | PGP-CL pool [mitochondria] ⇌ PGP-CL pool [cytosol] | several | 6.2.1.2 | - | -
Transport of O-Methylhippurate, Extracellular | O-methylhippurate [cytosol] ⇌ O-methylhippurate [extracellular] | several | - | - | 4436409
Transport of Prostaglandin E2, Mitochondrial | prostaglandin E2 [mitochondria] → prostaglandin E2 [cytosol] | several | - | - | - Closed in the default model.
Transport of 5Alpha-Cholest-7-En-3Beta-Ol, Endoplasmatic Reticulum | lathosterol [cytosol] ⇌ lathosterol [endoplasmic reticulum] | several | - | - | -
Transport of Phosphatidylglycerol, Endoplasmatic Reticulum | PG-CL pool [mitochondria] → PG-CL pool [cytosol] | several | - | - | - Closed in the default model.
Phosphatidylglycerol Transport | PG-CL pool [extracellular] ⇌ PG-CL pool [cytosol] | several | 3.1.3.18 | - | 2164460, 6290284
Phosphatidylglycerol Transport by ABCa3 | ATP [cytosol] + H2O [cytosol] + PG-CL pool [cytosol] → ADP [cytosol] + H+ [cytosol] + Pi [cytosol] + PG-CL pool [extracellular] | several | - | ABCA3 | - Closed in the default model.
Transport of Phosphorylase-Limit Dextrin | glycogenin G4G4 [cytosol] ⇌ glycogenin G4G4 [extracellular] | several | - | - | -
Transport of 3Alpha, 7Alpha-Dihydroxy-5Beta-Cholestanate, Active Transport | 3alpha,7alpha-dihydroxy-5beta-cholestanate [cytosol] + ATP [cytosol] + H2O [cytosol] → ADP [cytosol] + H+ [cytosol] + Pi [cytosol] + 3alpha,7alpha-dihydroxy-5beta-cholestanate [extracellular] | several | - | ABCB11 or ABCC3 or ABCC11 | 19498215 Closed in the default model.
Transport of 3Alpha, 7Alpha-Dihydroxy-5Beta-Cholestanate, Sodium Symport | 3alpha,7alpha-dihydroxy-5beta-cholestanate [cytosol] + Na+ [cytosol] ⇌ Na+ [extracellular] + 3alpha,7alpha-dihydroxy-5beta-cholestanate [extracellular] | several | - | SLC10A1 | 19498215
Transport of 3Alpha, 7Alpha, 12Alpha-Trihydroxy-5Beta-Cholestanoate, Active Transport | 3alpha,7alpha,12alpha-trihydroxy-5beta-cholestanate [cytosol] + ATP [cytosol] + H2O [cytosol] → ADP [cytosol] + H+ [cytosol] + Pi [cytosol] + 3alpha,7alpha,12alpha-trihydroxy-5beta-cholestanate [extracellular] | several | - | ABCB11 or ABCC3 or ABCC11 | 19498215 Closed in the default model.
Transport of 3Alpha, 7Alpha, 12Alpha-Trihydroxy-5Beta-Cholestanoate, Sodium Symport | 3alpha,7alpha,12alpha-trihydroxy-5beta-cholestanate [cytosol] + Na+ [cytosol] ⇌ Na+ [extracellular] + 3alpha,7alpha,12alpha-trihydroxy-5beta-cholestanate [extracellular] | several | - | SLC10A1 | 19498215
Transport of 5Beta-Cholestane-3Alpha, 7Alpha, 26-Triol, Active Transport | 5beta-cholestane-3alpha,7alpha,26-triol [cytosol] + ATP [cytosol] + H2O [cytosol] → ADP [cytosol] + H+ [cytosol] + Pi [cytosol] + 5beta-cholestane-3alpha,7alpha,26-triol [extracellular] | several | - | ABCB11 or ABCC3 or ABCC11 | 19498215 Closed in the default model.
Transport of 5Beta-Cholestane-3Alpha, 7Alpha, 26-Triol, Sodium Symport | 5beta-cholestane-3alpha,7alpha,26-triol [cytosol] + Na+ [cytosol] → Na+ [extracellular] + 5beta-cholestane-3alpha,7alpha,26-triol [extracellular] | several | - | SLC10A1 | 19498215 Closed in the default model.
Transport of 7-Ketolithocholate, Active Transport | ATP [cytosol] + H2O [cytosol] + 7-Ketolithocholate [cytosol] → ADP [cytosol] + H+ [cytosol] + Pi [cytosol] + 7-Ketolithocholate [extracellular] | several | - | ABCB11 or ABCC3 or ABCC11 | 19498215 Closed in the default model.
Transport of 7-Ketolithocholate, Sodium Symport | Na+ [cytosol] + 7-Ketolithocholate [cytosol] → Na+ [extracellular] + 7-Ketolithocholate [extracellular] | several | - | SLC10A1 | 19498215 Closed in the default model.
Transport of Glycylleucine by the Apical Pept1 Amino Acid Transporters | H+ [extracellular] + Glycylleucine [extracellular] → H+ [cytosol] + Glycylleucine [cytosol] | several | - | SLC15A1 | 7858848, 14965252, 14977407, 10330047
Transport of Phenylpyruvate via Proton Symport | H+ [extracellular] + phenylpyruvate [extracellular] ⇌ H+ [cytosol] + phenylpyruvate [cytosol] | several | - | SLC16A7 or SLC16A3 or SLC16A1 | 4418160
Transport of Phenylpyruvate via Proton Symport, Mitochondrial | H+ [mitochondria] + phenylpyruvate [mitochondria] ⇌ H+ [cytosol] + phenylpyruvate [cytosol] | several | - | MPC1 and MPC2 | 22883228, 25748677
Transport 3-Methoxy-4-Hydroxymandelate, Extracellular | vanillylmandelate [cytosol] → vanillylmandelate [extracellular] | several | - | - | 15317907
Transport of Glyoxylate, Extracellular | glyoxalate [cytosol] → glyoxalate [extracellular] | several | - | - | 17055076, 23966945
2-Methylbutyrylglycine Transport, Mitochondrial | 2-methylbutyrylglycine [mitochondria] → 2-methylbutyrylglycine [cytosol] | several | - | - | -
3-Methyl-Crotonyl-Glycine Transport, Mitochondrial | 3-methylcrotonoylglycine [mitochondria] → 3-methylcrotonoylglycine [cytosol] | several | - | - | - Closed in the default model.
Isovalerylglycine Transport, Mitochondrial | isovalerylglycine [mitochondria] → isovalerylglycine [cytosol] | several | - | - | -
Transport of N-Acetyl-Tyrosine into Cytosol | N-Acetyl-Tyrosine [mitochondria] → N-Acetyl-Tyrosine [cytosol] | several | - | - | 7705801, 2507878, 11005799 Closed in the default model.
Secretion of N-Acetyl-Tyrosine | N-Acetyl-Tyrosine [cytosol] → N-Acetyl-Tyrosine [extracellular] | several | - | - | 7705801, 2507878, 11005799 Closed in the default model.
Transport of Succinylacetone | Succinylacetone [cytosol] → Succinylacetone [extracellular] | several | - | - | -
Transport of Acetyl-Vanilalanine | N-Acetylvanilalanine [mitochondria] → N-Acetylvanilalanine [cytosol] | several | - | - | - Closed in the default model.
Secretion of Acetyl-Vanilalanine | N-Acetylvanilalanine [cytosol] → N-Acetylvanilalanine [extracellular] | several | - | - | - Closed in the default model.
Secretion of Vanil-Lactate | Vanil-Lactate [cytosol] → Vanil-Lactate [extracellular] | several | - | - | - Closed in the default model.
Transport of 2-Hydroxy-3-Methyl-Valerate | 2-Hydroxy-3-Methyl-Valerate [cytosol] → 2-Hydroxy-3-Methyl-Valerate [extracellular] | several | - | - | - Closed in the default model.
Transport of 2-Hydroxy-Isovalerate | 2-Hydroxy-Isovalerate [cytosol] ⇌ 2-Hydroxy-Isovalerate [extracellular] | several | - | - | -
Transport of 2-Methyl-3-Hydroxy-Butyrate, Mitochondrial | 2-Methyl-3-Hydroxy-Butyrate [mitochondria] → 2-Methyl-3-Hydroxy-Butyrate [cytosol] | several | - | - | - Closed in the default model.
Transport of 2-Methyl-3-Hydroxy-Butyrate, Extracellular | 2-Methyl-3-Hydroxy-Butyrate [cytosol] → 2-Methyl-3-Hydroxy-Butyrate [extracellular] | several | - | - | - Closed in the default model.
Transport of 2-Methyl-3-Oxo-Valerate, Mitochondrial | 2-Methyl-3-Oxo-Valerate [mitochondria] → 2-Methyl-3-Oxo-Valerate [cytosol] | several | - | - | -
Transport of 2-Methyl-3-Hydroxy-Valerate | 2-Methyl-3-Hydroxy-Valerate [cytosol] → 2-Methyl-3-Hydroxy-Valerate [extracellular] | several | - | - | -
Transport of 3-Hydroxy-3-Methyl-Glutarate | 3-Hydroxy-3-Methyl-Glutarate [cytosol] → 3-Hydroxy-3-Methyl-Glutarate [extracellular] | several | - | - | -
Transport of 3-Methyl-Glutaconate, Mitochondrial | 3-Methyl-Glutaconate [mitochondria] → 3-Methyl-Glutaconate [cytosol] | several | - | - | - Closed in the default model.
Transport of 3-Methyl-Glutaconate, Extracellular | 3-Methyl-Glutaconate [cytosol] → 3-Methyl-Glutaconate [extracellular] | several | - | - | - Closed in the default model.
Transport of 3-Methyl-Glutarate | 3-Methyl-Glutarate [cytosol] → 3-Methyl-Glutarate [extracellular] | several | - | - | - Closed in the default model.
Transport of Propionyl-Glycine, Mitochondrial | Propionyl-Glycine [mitochondria] → Propionyl-Glycine [cytosol] | several | - | - | - Closed in the default model.
Transport of Propionyl-Glycine, Extracellular | Propionyl-Glycine [cytosol] → Propionyl-Glycine [extracellular] | several | - | - | - Closed in the default model.
Transport of Mevalonate-Lactone | Mevalonate-Lactone [cytosol] → Mevalonate-Lactone [extracellular] | several | - | - | 11522061 Closed in the default model.
Transport of Tiglylglycine, Mitochondrial | Tiglyl Glycine [mitochondria] → Tiglyl Glycine [cytosol] | several | - | - | - Closed in the default model.
Transport of Tiglylglycine, Extracellular | Tiglyl Glycine [cytosol] → Tiglyl Glycine [extracellular] | several | - | - | - Closed in the default model.
Transport of 3-Hydroxy-Glutarate, Mitochondrial | 3-Hydroxy-Glutarate [mitochondria] → 3-Hydroxy-Glutarate [cytosol] | several | - | - | 16573641, 18348873, 16111821
Transport of 3-Hydroxy-Glutarate, Extracellular | 3-Hydroxy-Glutarate [cytosol] → 3-Hydroxy-Glutarate [extracellular] | several | - | - | 16573641, 18348873, 16111821 Closed in the default model.
Transport of Glutaconate, Mitochondrial | Glutaconate [mitochondria] → Glutaconate [cytosol] | several | - | - | 15922108 Closed in the default model.
Transport of Glutaconate, Extracellular | Glutaconate [cytosol] → Glutaconate [extracellular] | several | - | - | 15922108 Closed in the default model.
Transport of 3-Hydroxy-Isovalerate, Mitochondrial | 3-Hydroxyisovaleric Acid [mitochondria] → 3-Hydroxyisovaleric Acid [cytosol] | several | - | - | 4684367, 7116632 Closed in the default model.
Transport of 3-Hydroxy-Isovalerate, Extracellular | 3-Hydroxyisovaleric Acid [cytosol] → 3-Hydroxyisovaleric Acid [extracellular] | several | - | - | 4684367, 7116632 Closed in the default model.
Transport of 3-Hydroxy-Adipate, Peroxisomal | 3-Hydroxy-Adipate [peroxisome] → 3-Hydroxy-Adipate [cytosol] | several | - | - | 2739576
Transport of 3-Hydroxy-Adipate, Extracellular | 3-Hydroxy-Adipate [cytosol] → 3-Hydroxy-Adipate [extracellular] | several | - | - | 2739576
Transportof 3-Hydroxy-Sebacic Acid, Peroxisomal | 3-Hydroxy-Sebacic Acid [peroxisome] → 3-Hydroxy-Sebacic Acid [cytosol] | several | - | - | 8295400, 14708889, 1444166
Transport of 3-Hydroxy-Sebacic Acid, Extracellular | 3-Hydroxy-Sebacic Acid [cytosol] → 3-Hydroxy-Sebacic Acid [extracellular] | several | 2.3.1.1 | - | 8295400, 14708889, 1444166
Transport of 3-Hydoxy-Suberic Acid, Peroxisomal | 3-Hydoxy-Suberic Acid [peroxisome] → 3-Hydoxy-Suberic Acid [cytosol] | several | - | - | 2001377
Transport of 3-Hydoxy-Suberic Acid, Extracellular | 3-Hydoxy-Suberic Acid [cytosol] → 3-Hydoxy-Suberic Acid [extracellular] | several | - | - | 2001377
Transport of 5-Hydroxy-Hexanoate, Extracellular | 5-Hydroxyhexanoic Acid [cytosol] → 5-Hydroxyhexanoic Acid [extracellular] | several | 2.6.1.2 | - | 8371066 Closed in the default model.
Transport of 7-Hydroxy-Octanoate, Extracellular | 7-Hydroxy-Octanoate [cytosol] → 7-Hydroxy-Octanoate [extracellular] | several | - | - | 8799296, 2094705 Closed in the default model.
Transport of Ethylmalonic Acid | Ethylmalonic Acid [cytosol] → Ethylmalonic Acid [extracellular] | several | - | - | 500826, 8283379, 22133302, 8725270 Closed in the default model.
Transport of Hexanoyl-Glycine | Hexanoyl-Glycine [cytosol] → Hexanoyl-Glycine [extracellular] | several | - | - | 500826, 8283379, 22133302, 8725270 Closed in the default model.
Transport of Methyl-Succinate | Methyl-Succinate [cytosol] → Methyl-Succinate [extracellular] | several | - | - | 8799296, 2094705 Closed in the default model.
Transport of Suberyl-Glycine | Suberyl-Glycine [cytosol] → Suberyl-Glycine [extracellular] | several | - | - | 2775902, 947635 Closed in the default model.
Transport of 4-Hydroxy-Butyrate, Mitochondrial | 4-Hydroxy-Butyrate [mitochondria] → 4-Hydroxy-Butyrate [cytosol] | several | - | - | 9553943, 3126356
Transport of 4-Hydroxy-Butyrate, Extracellular | 4-Hydroxy-Butyrate [cytosol] → 4-Hydroxy-Butyrate [extracellular] | several | - | - | 9553943, 3126356
1-Alkyl 2-Acylglycerol 3-Phosphocholine Transport | 1-alkyl-2-lysoglycerol-3-phosphocholine [cytosol] + ATP [cytosol] + H2O [cytosol] → 1-alkyl-2-lysoglycerol-3-phosphocholine [extracellular] + ADP [cytosol] + H+ [cytosol] + Pi [cytosol] | several | 3.6.3.44, 3.6.3.1 | ABCB4 or ATP8B1 or ATP8B2 or ABCA1 or ATP10A | 9070263, 11355874, 25947375 Closed in the default model.
Transport of 1-Alkyl 2-Acteylglycerol 3-Phosphocholine | 2-acetyl-1-alkyl-sn-glycero-3-phosphocholine [cytosol] + ATP [cytosol] + H2O [cytosol] → 2-acetyl-1-alkyl-sn-glycero-3-phosphocholine [extracellular] + ADP [cytosol] + H+ [cytosol] + Pi [cytosol] | several | 3.6.3.44, 3.6.3.1 | ABCB4 or ATP8B1 or ATP8B2 or ABCA1 or ATP10A | 9070263, 11355874, 25947375 Closed in the default model.
Transport of Sphingomyeline | SM pool [cytosol] → SM pool [extracellular] | several | - | - | - Closed in the default model.
Extracellular Transport of Digalactosylceramidesulfate, Active Transport | ATP [cytosol] + digalactosylceramidesulfate [cytosol] + H2O [cytosol] → ADP [cytosol] + digalactosylceramidesulfate [extracellular] + H+ [cytosol] + Pi [cytosol] | several | 3.6.3.44 | ABCB1 or ABCC1 | -
Extracellular Transport of Sphingomyeline, Active Transport | ATP [cytosol] + H2O [cytosol] + SM pool [cytosol] → ADP [cytosol] + H+ [cytosol] + Pi [cytosol] + SM pool [extracellular] | several | 3.6.3.44 | ABCB1 or ABCC1 | -
Transport of 2-Hydroxy-Glutarate, Extracellular | 2-Hydroxy-Glutarate [cytosol] → 2-Hydroxy-Glutarate [extracellular] | several | - | - | 16573641 Closed in the default model.
Transport of Glutarate, Extracellular | Glutarate [cytosol] → Glutarate [extracellular] | several | - | - | - Closed in the default model.
Transport of 7Z, 10Z-Hexadecadienoic Acid into Cytosol | 7Z,10Z-Hexadecadienoic Acid [mitochondria] + H+ [inner mitochondria] → H+ [mitochondria] + 7Z,10Z-Hexadecadienoic Acid [cytosol] | several | - | UCP1 | 20388489, 18628202, 11446442, 10428973
Transport of 7Z, 10Z-Hexadecadienoic Acid into Extracellular Space | ATP [cytosol] + H2O [cytosol] + 7Z,10Z-Hexadecadienoic Acid [cytosol] → ADP [cytosol] + H+ [cytosol] + Pi [cytosol] + 7Z,10Z-Hexadecadienoic Acid [extracellular] | several | - | - | 24653705, 9831619, 5555776, 23104810
Transport of 7, 10, 13-Hexadecatrienoic Acid into Cytosol | (Z,Z,Z)-7,10,13-Hexadecatrienoic Acid [mitochondria] + H+ [inner mitochondria] → H+ [mitochondria] + (Z,Z,Z)-7,10,13-Hexadecatrienoic Acid [cytosol] | several | - | UCP1 | 20388489, 18628202, 11446442, 10428973
Transport of 7, 10, 13-Hexadecatrienoic Acid into Extracellular Space | ATP [cytosol] + H2O [cytosol] + (Z,Z,Z)-7,10,13-Hexadecatrienoic Acid [cytosol] → ADP [cytosol] + H+ [cytosol] + Pi [cytosol] + (Z,Z,Z)-7,10,13-Hexadecatrienoic Acid [extracellular] | several | - | - | 24653705, 9831619, 5555776, 23104810
Transport of Trans-Delta-2-Heptadecanoic Acid, Mitochondrial | Trans-Delta-2-Heptadecanoic Acid [mitochondria] + H+ [inner mitochondria] → H+ [mitochondria] + Trans-Delta-2-Heptadecanoic Acid [cytosol] | several | - | UCP1 | 20388489, 18628202, 11446442, 10428973
Transport of Trans-Delta-2-Heptadecanoic Acid, Extracellular | ATP [cytosol] + H2O [cytosol] + Trans-Delta-2-Heptadecanoic Acid [cytosol] → ADP [cytosol] + H+ [cytosol] + Pi [cytosol] + Trans-Delta-2-Heptadecanoic Acid [extracellular] | several | - | - | 24653705, 9831619, 5555776, 23104810
Transport of Trans, Cis, Cis-2, 11, 14-Eicosatrienoic Acid | ATP [cytosol] + H2O [cytosol] + Trans,Cis,Cis-2,11,14-Eicosatrienoic Acid [cytosol] → ADP [cytosol] + H+ [cytosol] + Pi [cytosol] + Trans,Cis,Cis-2,11,14-Eicosatrienoic Acid [extracellular] | several | - | - | - Closed in the default model.
Transport of 5, 8, 11, 14, 17-Eicosapentenoic Acid, Mitochondrial | 5,8,11,14,17-Eicosapentenoic Acid [mitochondria] + H+ [inner mitochondria] → H+ [mitochondria] + 5,8,11,14,17-Eicosapentenoic Acid [cytosol] | several | - | UCP1 | 20388489, 18628202, 11446442, 10428973
Transport of 5, 8, 11, 14, 17-Eicosapentenoic Acid, Extracellular Space | ATP [cytosol] + H2O [cytosol] + 5,8,11,14,17-Eicosapentenoic Acid [cytosol] → ADP [cytosol] + H+ [cytosol] + Pi [cytosol] + 5,8,11,14,17-Eicosapentenoic Acid [extracellular] | several | - | - | 24653705, 9831619, 5555776, 23104810